AGORA2 Lactobacillus plantarum WCFS1: Methionine and cysteine metabolism
Organism: Lactobacillus plantarum WCFS1
25 reactions and 29 genes.
Reactions are grouped by the subsystem they have in other AGORA2 strains.

reaction | equation | compartment | EC | gene rule | PMID
O-Acetyl-L-homoserine acetate-lyase | O-Acetyl-L-homoserine + Reduced thioredoxin + thiosulfate(2-) <=> Acetate + proton + L-homocysteine + Sulfite + Oxidized thioredoxin | cytoplasm | 2.5.1.49 | 220668.9.peg.2133 | -
cysteine synthase (Thiosulfate) | O-Acetyl-L-serine + Reduced thioredoxin + thiosulfate(2-) <=> Acetate + L-cysteine + proton + Sulfite + Oxidized thioredoxin | cytoplasm | 2.5.1.47 | 220668.9.peg.212 | -
Cysteine Desulfhydrase | L-cysteine + Water => Hydrogen sulfide + Ammonium + Pyruvate | cytoplasm | 4.4.1.1 | 220668.9.peg.211 | -
O-acetylhomoserine (thiol)-lyase | O-Acetyl-L-homoserine + Hydrogen sulfide => Acetate + proton + L-homocysteine | cytoplasm | 2.5.1.49 | 220668.9.2133.peg | -
Cystathionine Beta-Synthase | L-homocysteine + L-serine => L-cystathionine + Water | cytoplasm | 4.2.1.22 | 220668.9.212_8.peg | -
Cystathionine G-Lyase | L-cystathionine + Water => 2-Oxobutanoate + L-cysteine + Ammonium | cytoplasm | 4.4.1.1 | 220668.9.peg.211 | -
Cystathionine Beta-Synthase (sulfide-forming) | L-cysteine + L-homocysteine => L-cystathionine + Hydrogen sulfide | cytoplasm | - | - | -
cystathionine b-lyase | L-cystathionine + Water => L-homocysteine + Ammonium + Pyruvate | cytoplasm | 4.4.1.8 | 220668.9.2303.peg | -
homocysteine S-methyltransferase | S-Adenosyl-L-methionine + L-homocysteine => S-Adenosyl-L-homocysteine + proton + L-methionine | cytoplasm | 2.1.1.10 | 220668.9.1098.peg | -
Methyltransferase | 5 Methyltetrahydropteroyltri L glutamate + S-Adenosyl-L-homocysteine + proton <=> S-Adenosyl-L-methionine + Tetrahydropteroyltri L glutamate | cytoplasm | 2.1.1.- | 220668.9.peg.1155 or 220668.9.peg.1563 | -
S-adenosylhomocysteine nucleosidase reversible | S-Adenosyl-L-homocysteine + Water <=> Adenine + S-Ribosyl-L-homocysteine | cytoplasm | 3.2.2.9 | 220668.9.peg.1844 | -
S-ribosylhomocysteine cleavage enzyme | S-Ribosyl-L-homocysteine => 4,5-dihydroxy-2,3-pentanedione + L-homocysteine | cytoplasm | 4.4.1.21 | 220668.9.peg.654 | -
Methionine Synthase | 5-Methyltetrahydrofolate + L-homocysteine => proton + L-methionine + 5,6,7,8-Tetrahydrofolate | cytoplasm | 2.1.1.13 | - | -
Methionine Adenosyltransferase | ATP + Water + L-methionine => S-Adenosyl-L-methionine + hydrogenphosphate + Diphosphate | cytoplasm | 2.5.1.6 | 220668.9.peg.1101 | -
L-methionine-S-oxide reductase, reversible | L-Methionine Sulfoxide + Reduced thioredoxin <=> Water + L-methionine + Oxidized thioredoxin | cytoplasm | 1.8.4.13, 1.8.4.14 | 220668.9.peg.1128 or 220668.9.peg.1547 or 220668.9.peg.1672 | -
5 methyltetrahydropteroyltriglutamate homocysteine S methyltransferase | 5 Methyltetrahydropteroyltri L glutamate + L-homocysteine => L-methionine + Tetrahydropteroyltri L glutamate | cytoplasm | 2.1.1.14 | 220668.9.1155_18.peg | -
O-succinylhomoserine lyase reversible | L-cysteine + O-Succinyl-L-homoserine <=> L-cystathionine + proton + Succinate | cytoplasm | 4.2.99.9 | 220668.9.peg.2209 | -
cysteine synthase | O-Acetyl-L-serine + Hydrogen sulfide => Acetate + L-cysteine + proton | cytoplasm | 2.5.1.47 | 220668.9.212_8.peg | -
O-Acetyl-L-homoserine succinate-lyase (adding cysteine) | O-Acetyl-L-homoserine + L-cysteine => Acetate + L-cystathionine + proton | cytoplasm | 2.5.1.48 | 220668.9.2209.peg | -
O-succinylhomoserine lyase (H2S), irreversible | Hydrogen sulfide + O-Succinyl-L-homoserine => proton + L-homocysteine + Succinate | cytoplasm | 4.2.99.9 | 220668.9.peg.2209 | -
homoserine O-succinyltransferase | L-homoserine + Succinyl-CoA => Coenzyme A + O-Succinyl-L-homoserine | cytoplasm | 2.3.1.46 | 220668.9.2134.peg | -
O-succinylhomoserine lyase (elimination) | Water + O-Succinyl-L-homoserine => 2-Oxobutanoate + proton + Ammonium + Succinate | cytoplasm | - | 220668.9.peg.2209 | -
Serine acetyltransferase (EC 2.3.1.30) | Acetyl-CoA + L-serine => O-Acetyl-L-serine + Coenzyme A | cytoplasm | 2.3.1.30 | 220668.9.1630_4.peg or 220668.9.1915_3.peg or 220668.9.210_1.peg or 220668.9.2311_4.peg or 220668.9.2394_4.peg or 220668.9.2600_2.peg or 220668.9.326_4.peg | -
2-keto-4-methylthiobutyrate transamination | 2-keto-4-methylthiobutyrate + L-glutamate => 2-Oxoglutarate + L-methionine | cytoplasm | 2.6.1.5, 2.6.1.57 | 220668.9.peg.289 | -
L-Serine Ammonia-Lyase Ec:4.3.1.17 | L-serine => Ammonium + Pyruvate | cytoplasm | 4.3.1.17 | 220668.9.peg.415 and 220668.9.peg.416 | -

Genes: 220668.9.peg.1155, 220668.9.peg.1563, 220668.9.peg.1844, 220668.9.2133.peg, 220668.9.peg.2133, 220668.9.peg.211, 220668.9.212_8.peg, 220668.9.peg.212, 220668.9.2303.peg, 220668.9.1098.peg, 220668.9.2134.peg, 220668.9.peg.1101, 220668.9.2209.peg, 220668.9.peg.1128, 220668.9.peg.1547, 220668.9.peg.1672, 220668.9.1155_18.peg, 220668.9.peg.654, 220668.9.1630_4.peg, 220668.9.1915_3.peg, 220668.9.210_1.peg, 220668.9.2311_4.peg, 220668.9.2394_4.peg, 220668.9.2600_2.peg, 220668.9.326_4.peg, 220668.9.peg.2209, 220668.9.peg.289, 220668.9.peg.415, 220668.9.peg.416